One subsystem of Lactobacillus reuteri strain 111b (Tjmoutinho/Lactobacillus), a genome-scale metabolic model of Limosilactobacillus reuteri: 6 reactions and 2 genes.
The model file names no subsystems; reactions are grouped by the subsystem or pathway that their identifiers have in BiGG, VMH, KEGG or MetaCyc, so a group may be only a fragment of its pathway.

- NAD + 2-methyl-3-hydroxy-butyryl-CoA <-> NADH + H+ + 2-Methylacetoacetyl-CoA in the cytosol. (2S,3S)-3-hydroxy-2-methylbutanoyl-CoA:NAD+ oxidoreductase (EC 1.1.1.178, 1.1.1.35), encoded by 1598_._333_._peg_._1473 or 1598_._333_._peg_._1473.
- Acetyl-CoA + Propionyl-CoA <-> CoA + 2-Methylacetoacetyl-CoA in the cytosol. acetyl-CoA:propanoyl-CoA 2-C-acetyltransferase (EC 2.3.1.16, 2.3.1.9), encoded by 1598_._333_._peg_._534.
- 2-methyl-3-hydroxy-butyryl-CoA -> H2O + Tiglyl-CoA in the cytosol. (2S,3S)-3-Hydroxy-2-methylbutanoyl-CoA hydro-liase (EC 4.2.1.17), no gene assigned.
- HMG-CoA -> H2O + 3-Methylglutaconyl-CoA in the cytosol. (S)-3-Hydroxy-3-methylglutaryl-CoA hydro-lyase (trans-3-methylglutaconyl-CoA-forming) (EC 4.2.1.18), no gene assigned.
- ADP + Phosphate + H+ + 3-Methylglutaconyl-CoA -> ATP + H2CO3 + Dimethylacryloyl-CoA in the cytosol. 3-Methylcrotonoyl-CoA:carbon-dioxide ligase (ADP-forming) (EC 6.4.1.4), no gene assigned.
- 2-Oxoglutarate + L-Isoleucine -> L-Glutamate + 3MOP in the cytosol. L-Isoleucine:2-oxoglutarate aminotransferase (EC 2.6.1.42), no gene assigned.

Genes: 1598_._333_._peg_._1473, 1598_._333_._peg_._534

Subsystem: Valine, leucine and isoleucine degradation